Escherichia_coli_str_K_12_substr_MG1655.mat&Lactobacillus_plantarum_JDM1.mat (Aruldoss-Immanuel/Community_model): Glutamate metabolism
Organism: Escherichia coli
16 reactions and 17 genes.

- D-Glutamate <-> L-glutamate(1-) in the unknownCompartment1. glutamate racemase, encoded by 511145.12.peg.4088_org1.
- 4-Aminobutanoate + 2-Oxoglutarate <-> L-glutamate(1-) + Succinic semialdehyde in the unknownCompartment1. 4-aminobutyrate transaminase, encoded by 511145.12.peg.1358_org1 or 511145.12.peg.2754_org1.
- 2-Oxoglutarate + L-alanine <-> L-glutamate(1-) + pyruvate in the unknownCompartment1. L-Alanine Transaminase, encoded by 511145.12.peg.2384_org1.
- ATP + L-glutamate(1-) + Ammonium -> ADP + L-glutamine + proton + hydrogenphosphate in the unknownCompartment1. Glutamine Synthetase, encoded by 511145.12.peg.3982_org1.
- L-glutamine + Water -> L-glutamate(1-) + Ammonium in the unknownCompartment1. glutaminase, encoded by 511145.12.peg.1593_org1 or 511145.12.peg.506_org1.
- L-glutamate(1-) + proton -> 4-Aminobutanoate + carbon dioxide in the unknownCompartment1. Glutamate Decarboxylase, encoded by 511145.12.peg.1560_org1 or 511145.12.peg.3626_org1.
- L-glutamate(1-) + Water + Nicotinamide adenine dinucleotide phosphate <-> 2-Oxoglutarate + proton + Nicotinamide adenine dinucleotide phosphate - reduced + Ammonium in the unknownCompartment1. glutamate dehydrogenase (NADP), encoded by 511145.12.peg.1834_org1.
- 2 L-glutamate(1-) + Nicotinamide adenine dinucleotide phosphate <-> 2-Oxoglutarate + L-glutamine + proton + Nicotinamide adenine dinucleotide phosphate - reduced in the unknownCompartment1. L-Glutamate:NADP+ oxidoreductase (transaminating), encoded by 511145.12.peg.3307_org1 and 511145.12.peg.3308_org1.
- 2-Oxoglutarate + L-glutamine + proton + Nicotinamide adenine dinucleotide phosphate - reduced -> 2 L-glutamate(1-) + Nicotinamide adenine dinucleotide phosphate in the unknownCompartment1. glutamate synthase (NADPH), encoded by 511145.12.peg.3307_org1 and 511145.12.peg.3308_org1.
- 1-Pyrroline-5-carboxylate + 2 Water + Nicotinamide adenine dinucleotide -> L-glutamate(1-) + proton + Nicotinamide adenine dinucleotide - reduced in the unknownCompartment1. 1-pyrroline-5-carboxylate dehydrogenase, encoded by 511145.12.peg.1052_org1.
- L-Glutamate 5-semialdehyde + Water + Nicotinamide adenine dinucleotide -> L-glutamate(1-) + 2 proton + Nicotinamide adenine dinucleotide - reduced in the unknownCompartment1. 1-pyrroline-5-carboxylate dehydrogenase, encoded by 511145.12.peg.1052_org1.
- D-Glutamate <-> L-glutamate(1-) in the unknownCompartment2. glutamate racemase, encoded by 644042.15.peg.1950_org2.
- 2-Oxoglutarate + L-alanine <-> L-glutamate(1-) + pyruvate in the unknownCompartment2. L-Alanine Transaminase, no gene assigned.
- ATP + L-glutamate(1-) + Ammonium -> ADP + L-glutamine + proton + hydrogenphosphate in the unknownCompartment2. Glutamine Synthetase, encoded by 644042.15.peg.1358_org2.
- L-glutamate(1-) + proton -> 4-Aminobutanoate + carbon dioxide in the unknownCompartment2. Glutamate Decarboxylase, encoded by 644042.15.peg.2820_org2.
- L-glutamate(1-) + Water + Nicotinamide adenine dinucleotide phosphate <-> 2-Oxoglutarate + proton + Nicotinamide adenine dinucleotide phosphate - reduced + Ammonium in the unknownCompartment2. glutamate dehydrogenase (NADP), encoded by 644042.15.peg.1034_org2.

Genes: 511145.12.peg.1358_org1, 511145.12.peg.2754_org1, 511145.12.peg.2384_org1, 511145.12.peg.3982_org1, 511145.12.peg.1560_org1, 511145.12.peg.3626_org1, 511145.12.peg.1834_org1, 511145.12.peg.1593_org1, 511145.12.peg.506_org1, 511145.12.peg.3307_org1, 511145.12.peg.3308_org1, 511145.12.peg.4088_org1, 511145.12.peg.1052_org1, 644042.15.peg.1358_org2, 644042.15.peg.2820_org2, 644042.15.peg.1034_org2, 644042.15.peg.1950_org2